One subsystem of AGORA2 Escherichia coli KTE231, a genome-scale metabolic model of Escherichia coli KTE231, version 2.01: 3 reactions and 7 genes.

- L-cysteate(1-) + H+ => CO2 + Taurine in the cytosol. 3-Sulfoalanine Carboxy-Lyase (EC 4.1.1.15, 4.1.1.29), encoded by WP_000978649.1 or WP_001295380.1. Rhea 25224; KEGG R01682; MetaNetX MNXR101032.
- L-arginine + Taurine <=> Ornithine + Taurocyamine in the cytosol. L-arginine:taurine amidinotransferase, encoded by WC9_RS11395 or WC9_RS19750 or WC9_RS00935 or WC9_RS03410.
- H2O + Hypotaurine + NAD+ <=> H+ + NADH + Taurine in the cytosol. Hypotaurine:NAD+ Oxidoreductase, encoded by WP_000160811.1. MetaNetX MNXR105333.

Genes: WP_000978649.1, WP_001295380.1, WC9_RS11395, WC9_RS19750, WC9_RS00935, WC9_RS03410, WP_000160811.1

Subsystem: Taurine and hypotaurine metabolism